Cardiolipin Biosynthesis CL(18:0/18:2(9Z,12Z)/22:6(4Z,7Z,10Z,13Z,16Z,19Z)/14:0) (SMP0650690)

Organism: Rattus norvegicus
Category: Metabolite Pathway / Metabolic
Propagated by homology from SMP0212782

Description:
Cardiolipin (CL) is an important component of the inner mitochondrial membrane where it constitutes about 20% of the total lipid composition. It is essential for the optimal function of numerous enzymes that are involved in mitochondrial energy metabolism (Wikipedia). Cardiolipin biosynthesis occurs mainly in the mitochondria, but there also exists an alternative synthesis route for CDP-diacylglycerol that takes place in the endoplasmic reticulum. This second route may supplement this pathway. All membrane-localized enzymes are coloured dark green in the image. First, dihydroxyacetone phosphate (or glycerone phosphate) from glycolysis is used by the cytosolic enzyme glycerol-3-phosphate dehydrogenase [NAD(+)] to synthesize sn-glycerol 3-phosphate. Second, the mitochondrial outer membrane enzyme glycerol-3-phosphate acyltransferase esterifies an acyl-group to the sn-1 position of sn-glycerol 3-phosphate to form 1-acyl-sn-glycerol 3-phosphate (lysophosphatidic acid or LPA). Third, the enzyme 1-acyl-sn-glycerol-3-phosphate acyltransferase converts LPA into phosphatidic acid (PA or 1,2-diacyl-sn-glycerol 3-phosphate) by esterifying an acyl-group to the sn-2 position of the glycerol backbone. PA is then transferred to the inner mitochondrial membrane to continue cardiolipin synthesis. Fourth, magnesium-dependent phosphatidate cytidylyltransferase catalyzes the conversion of PA into CDP-diacylglycerol. Fifth, CDP-diacylglycerol--glycerol-3-phosphate 3-phosphatidyltransferase synthesizes phosphatidylglycerophosphate (PGP). Sixth, phosphatidylglycerophosphatase and protein-tyrosine phosphatase dephosphorylates PGP to form phosphatidylglycerol (PG). Last, cardiolipin synthase catalyzes the synthesis of cardiolipin by transferring a phosphatidyl group from a second CDP-diacylglycerol to PG. It requires a divalent metal cation cofactor.

References:
PMID 15057822, PMID 22673903, PMID 15489334, PMID 15632090